Fructose and mannose metabolism in Kytococcus sedentarius DSM 20547
Subsystem of KBase model GCF_000023925.1, a genome-scale metabolic model of Kytococcus sedentarius DSM 20547. It holds 3 reactions and 4 genes.
The model file names no subsystems; reactions are grouped by the subsystem or pathway that their identifiers have in BiGG, VMH, KEGG or MetaCyc, so a group may be only a fragment of its pathway.

1. D-Fructose 1-phosphate D-glyceraldehyde-3-phosphate-lyase (rxn01870_c0), EC 4.1.2.13
   D-fructose-1-phosphate ⇌ Glycerone-phosphate + D-Glyceraldehyde  (cytosol)
   Genes: KSED_RS02720
   KEGG R02568

2. D-Mannose 6-phosphate 1,6-phosphomutase (rxn01329_c0), EC 5.4.2.8
   D-mannose-6-phosphate ⇌ D-Mannose1-phosphate  (cytosol)
   Genes: KSED_RS04155 and KSED_RS03950
   KEGG R01818

3. GDP:D-mannose-1-phosphate guanylyltransferase (rxn00640_c0), EC 2.7.7.22
   GDP + D-Mannose1-phosphate ⇌ Phosphate + GDP-mannose  (cytosol)
   Genes: KSED_RS03810
   KEGG R00883